Drug metabolism - cytochrome P450 in Lactiplantibacillus plantarum ZJ316
Subsystem of 1284663.3 (emmamglass/Bacterial_Pathogens_GENRE_Database), a genome-scale metabolic model of Lactiplantibacillus plantarum ZJ316. It holds 3 reactions and 11 genes.
The model file names no subsystems; reactions are grouped by the subsystem or pathway that their identifiers have in BiGG, VMH, KEGG or MetaCyc, so a group may be only a fragment of its pathway.
The model names genes by KEGG entries, such as lpt:zj316_0295. These are probably homologs, not this organism's own genes.

1. 2-phenyl-1,3-propanediol monocarbamate:NAD+ oxidoreductase, EC 1.1.1.1
   2-Phenyl-1,3-propanediol monocarbamate + NAD ⇌ 3-Carbamoyl-2-phenylpropionaldehyde + NADH + H+  (cytosol)
   Genes: lpt:zj316_0295 or reh:H16_B1699 or lps:LPST_C0068 or wei:EQG49_11970 or lpj:JDM1_2308 or btm:MC28_2655 or lros:LROSL1_0248 or lpj:JDM1_0090 or btro:FJR70_10400 or lpl:lp_1665 or lpj:JDM1_1399

2. 4-hydroxy-5-phenyltetrahydro-1,3-oxazin-2-one:NAD+ oxidoreductase, EC 1.1.1.1
   4-Hydroxy-5-phenyltetrahydro-1,3-oxazin-2-one + NAD → 5-Phenyl-1,3-oxazinane-2,4-dione + NADH + H+  (cytosol)
   Genes: lpt:zj316_0295 or reh:H16_B1699 or lps:LPST_C0068 or wei:EQG49_11970 or lpj:JDM1_2308 or btm:MC28_2655 or lros:LROSL1_0248 or lpj:JDM1_0090 or btro:FJR70_10400 or lpl:lp_1665 or lpj:JDM1_1399

3. alcophosphamide:NAD+ oxidoreductase, EC 1.1.1.1
   Aldophosphamide + NADH + H+ ⇌ Alcophosphamide + NAD  (cytosol)
   Genes: lpt:zj316_0295 or reh:H16_B1699 or lps:LPST_C0068 or wei:EQG49_11970 or lpj:JDM1_2308 or btm:MC28_2655 or lros:LROSL1_0248 or lpj:JDM1_0090 or btro:FJR70_10400 or lpl:lp_1665 or lpj:JDM1_1399

Genes: lpt:zj316_0295, reh:H16_B1699, lps:LPST_C0068, wei:EQG49_11970, lpj:JDM1_2308, btm:MC28_2655, lros:LROSL1_0248, lpj:JDM1_0090, btro:FJR70_10400, lpl:lp_1665, lpj:JDM1_1399